One subsystem of No description (dengxiao01/model_contorl), a genome-scale metabolic model of Leptospira interrogans serovar Lai str. 56601: 5 reactions and 5 genes.
The model file names no subsystems; reactions are grouped by the subsystem or pathway that their identifiers have in BiGG, VMH, KEGG or MetaCyc, so a group may be only a fragment of its pathway.

- H(+) + 3-dehydroshikimate + NADPH <-> NADP(+) + shikimate in the generic compartment 1. mnxr104378 (EC 1.1.1.25, 1.1.1.282), encoded by aroE;LA_0638.
- CO2 + (1S,2R)-1-C-(indol-3-yl)glycerol 3-phosphate + H2O <-> 1-(2-carboxyphenylamino)-1-deoxy-D-ribulose 5-phosphate + H(+) in the generic compartment 1. mnxr145290 (EC 4.1.1.48), encoded by trpC;LA_0840.
- 7-phospho-2-dehydro-3-deoxy-D-arabino-heptonate <-> 3-dehydroquinate + phosphate in the generic compartment 1. mnxr153354 (EC 4.2.3.4), encoded by aroB;LB_086.
- 5-phospho-alpha-D-ribose 1-diphosphate + anthranilate <-> diphosphate + N-(5-phospho-beta-D-ribosyl)anthranilate in the generic compartment 1. mnxr190678 (EC 2.4.2.18), encoded by trpD;LA_1140.
- 5-O-(1-carboxyvinyl)-3-phosphoshikimate <-> chorismate + phosphate in the generic compartment 1. mnxr96709 (EC 4.2.3.5), encoded by aroC;LA_0157.

Genes: aroE;LA_0638, trpC;LA_0840, aroB;LB_086, trpD;LA_1140, aroC;LA_0157

Subsystem: Tyrosine, Tryptophan, and Phenylalanine Metabolism